SRR9220356.asm1 (Gibbons-Lab/2021_microbiome_course_data): Arginine and proline metabolism
Organism: an organism or community that the file does not name
58 reactions and 54 genes.
The model file names no subsystems; reactions are grouped by the subsystem or pathway that their identifiers have in BiGG, VMH, KEGG or MetaCyc, so a group may be only a fragment of its pathway.

1. Acetylornithine deacetylase, EC 3.5.1.14, 3.5.1.16
   N2-Acetyl-L-ornithine + H2O -> Acetate + Ornithine  (cytosol)
   Genes: k141_59_13 or k141_59_7

2. Ornithine carbamoyltransferase, EC 2.1.3.3
   Carbamoyl phosphate + Ornithine <-> L-Citrulline + H+ + Phosphate  (cytosol)
   Genes: k141_62_3

3. Argininosuccinate synthase, EC 6.3.4.5
   L-Aspartate + ATP + L-Citrulline -> AMP + N(omega)-(L-Arginino)succinate + H+ + Diphosphate  (cytosol)
   Genes: k141_100_172 or k141_59_10

4. Argininosuccinate lyase, EC 4.3.2.1
   N(omega)-(L-Arginino)succinate <-> L-Arginine + Fumarate  (cytosol)
   Genes: k141_100_172 or k141_59_10

5. Arginine decarboxylase, EC 4.1.1.19
   L-Arginine + H+ -> Agmatine + CO2  (cytosol)
   Genes: k141_51_10 or k141_64_29

6. Agmatinase, EC 3.5.3.11
   Agmatine + H2O -> Putrescine + Urea  (cytosol)
   Genes: k141_64_31

7. Putrescine Transaminase, EC 2.6.1.29, 2.6.1.82
   2-Oxoglutarate + Putrescine -> 4-Aminobutanal + L-Glutamate  (cytosol)
   Genes: k141_100_84 or k141_64_312

8. Aminobutyraldehyde dehydrogenase, EC 1.2.1.-, 1.2.1.19, 1.2.1.3
   4-Aminobutanal + H2O + Nicotinamide adenine dinucleotide -> 4-Aminobutanoate + 2 H+ + Nicotinamide adenine dinucleotide - reduced  (cytosol)
   Genes: k141_115_172 or k141_48_50 or k141_82_34 or k141_82_58 or k141_95_248

9. 4-aminobutyrate transaminase, EC 2.6.1.19
   4-Aminobutanoate + 2-Oxoglutarate -> L-Glutamate + Succinic semialdehyde  (cytosol)
   Genes: k141_64_312 or k141_95_250

10. N-acetylglutamate synthase, EC 2.3.1.1
   Acetyl-CoA + L-Glutamate -> N-Acetyl-L-glutamate + Coenzyme A + H+  (cytosol)
   Genes: k141_64_132 or k141_82_30

11. Acetylglutamate kinase, EC 2.7.2.8
   N-Acetyl-L-glutamate + ATP -> N-Acetyl-L-glutamyl 5-phosphate + ADP  (cytosol)
   Genes: k141_59_11

12. N-acetyl-g-glutamyl-phosphate reductase, EC 1.2.1.38
   N-Acetyl-L-glutamate 5-semialdehyde + Nicotinamide adenine dinucleotide phosphate + Phosphate <-> N-Acetyl-L-glutamyl 5-phosphate + H+ + Nicotinamide adenine dinucleotide phosphate - reduced  (cytosol)
   Genes: k141_59_12

13. Acetylornithine transaminase, EC 2.6.1.11
   N2-Acetyl-L-ornithine + 2-Oxoglutarate <-> N-Acetyl-L-glutamate 5-semialdehyde + L-Glutamate  (cytosol)
   Genes: k141_100_84 or k141_39_162 or k141_64_312 or k141_95_250

14. N-acetylornithine deacetylase
   N-Acetyl-L-glutamate 5-semialdehyde + H2O -> Acetate + L-Glutamate 5-semialdehyde  (cytosol)
   Genes: k141_59_13

15. Ornithine transaminase, EC 2.6.1.13
   2-Oxoglutarate + Ornithine <-> L-Glutamate 5-semialdehyde + L-Glutamate  (cytosol)
   Genes: k141_100_84 or k141_39_162 or k141_95_250

16. Glutamate 5-kinase, EC 2.7.2.11
   ATP + L-Glutamate -> ADP + L-Glutamate 5-phosphate  (cytosol)
   Genes: k141_115_222 or k141_115_223

17. Glutamate-5-semialdehyde dehydrogenase, EC 1.2.1.41
   L-Glutamate 5-phosphate + H+ + Nicotinamide adenine dinucleotide phosphate - reduced -> L-Glutamate 5-semialdehyde + Nicotinamide adenine dinucleotide phosphate + Phosphate  (cytosol)
   Genes: k141_115_222

18. Glutamate 5 semialdehyde dehydrogenase, EC 1.2.1.41
   L-Glutamate 5-phosphate + H+ + Nicotinamide adenine dinucleotide - reduced -> L-Glutamate 5-semialdehyde + Nicotinamide adenine dinucleotide + Phosphate  (cytosol)
   Genes: k141_115_222

19. 2-keto-4-methylthiobutyrate transamination, EC 2.6.1.5, 2.6.1.57
   2-keto-4-methylthiobutyrate + L-Glutamate -> 2-Oxoglutarate + L-Methionine  (cytosol)
   Genes: k141_51_91

20. L erythro 4 Hydroxyglutamate2 oxoglutarate aminotransferase, EC 2.6.1.23
   2-Oxoglutarate + L erythro 4 Hydroxyglutamate -> 4 Hydroxy 2 oxoglutarate + L-Glutamate  (cytosol)
   Genes: k141_51_91 or k141_55_66 or k141_82_39 or k141_95_84 or k141_98_394 or k141_98_78

21. Succinylornithine transaminase, EC 2.6.1.81
   2-Oxoglutarate + N2-Succinyl-L-ornithine -> L-Glutamate + N2-Succinyl-L-glutamate 5-semialdehyde  (cytosol)
   Genes: k141_39_162 or k141_95_250

22. Succinylglutamic semialdehyde dehydrogenase, EC 1.2.1.71
   H2O + Nicotinamide adenine dinucleotide + N2-Succinyl-L-glutamate 5-semialdehyde -> 2 H+ + Nicotinamide adenine dinucleotide - reduced + N2-Succinyl-L-glutamate  (cytosol)
   Genes: k141_95_248

23. Succinylglutamate desuccinylase, EC 3.5.1.96
   H2O + N2-Succinyl-L-glutamate -> L-Glutamate + Succinate  (cytosol)
   Genes: k141_95_246

24. Succinate-semialdehyde dehydrogenase (NAD), EC 1.2.1.16, 1.2.1.24
   H2O + Nicotinamide adenine dinucleotide + Succinic semialdehyde -> 2 H+ + Nicotinamide adenine dinucleotide - reduced + Succinate  (cytosol)
   Genes: k141_100_128 or k141_64_313 or k141_95_23 or k141_98_814

25. Succinate-semialdehyde dehydrogenase (NADP), EC 1.2.1.16, 1.2.1.79
   H2O + Nicotinamide adenine dinucleotide phosphate + Succinic semialdehyde -> 2 H+ + Nicotinamide adenine dinucleotide phosphate - reduced + Succinate  (cytosol)
   Genes: k141_64_313 or k141_82_58 or k141_87_74 or k141_95_23 or k141_98_814

26. Spermidine synthase, EC 2.5.1.16
   S-Adenosylmethioninamine + Putrescine -> 5-Methylthioadenosine + H+ + Spermidine  (cytosol)
   Genes: k141_111_207

27. Methylthioadenosine nucleosidase, EC 3.2.2.16, 3.2.2.9
   5-Methylthioadenosine + H2O -> 5-Methylthio-D-ribose + Adenine  (cytosol)
   Genes: k141_111_250

28. 5-methylthioribose kinase, EC 2.7.1.100
   5-Methylthio-D-ribose + ATP -> 5-Methylthio-5-deoxy-D-ribose 1-phosphate + ADP + H+  (cytosol)

29. 5-methylthioribose-1-phosphate isomerase, EC 5.3.1.23
   5-Methylthio-5-deoxy-D-ribose 1-phosphate <-> 5-Methylthio-5-deoxy-D-ribulose 1-phosphate  (cytosol)

30. 5-Methylthio-5-deoxy-D-ribulose 1-phosphate dehydratase, EC 4.2.1.109
   5-Methylthio-5-deoxy-D-ribulose 1-phosphate -> 2,3-diketo-5-methylthio-1-phosphopentane + H2O  (cytosol)

31. Glutathionylspermidine synthetase, EC 6.3.1.8, 6.3.1.9
   ATP + Reduced glutathione + Spermidine -> ADP + Glutathionylspermidine + H+ + Phosphate  (cytosol)
   Genes: k141_102_56

32. Glutathionylspermidine amidase, EC 3.5.1.-, 3.5.1.78
   Glutathionylspermidine + H2O -> Reduced glutathione + Spermidine  (cytosol)
   Genes: k141_102_56

33. Arginine racemase
   L-Arginine <-> D-Arginine  (cytosol)
   Genes: k141_51_94

34. Arginine succinyltransferase, EC 2.3.1.109
   L-Arginine + Succinyl-CoA -> Coenzyme A + H+ + N2-Succinyl-L-arginine  (cytosol)
   Genes: k141_95_249

35. Succinylarginine dihydrolase, EC 3.5.3.23
   2 H2O + 2 H+ + N2-Succinyl-L-arginine -> CO2 + 2 Ammonium + N2-Succinyl-L-ornithine  (cytosol)
   Genes: k141_95_247

36. Ornithine carbamoyltransferase  catabolic
   L-Citrulline + H+ + Phosphate -> Carbamoyl phosphate + Ornithine  (cytosol)
   Genes: k141_62_3

37. Ornithine Decarboxylase, EC 4.1.1.17
   H+ + Ornithine -> CO2 + Putrescine  (cytosol)
   Genes: k141_64_111 or k141_64_4 or k141_98_163

38. Ornithine cyclodeaminase, EC 4.3.1.12
   Ornithine <-> Ammonium + L-Proline  (cytosol)

39. Proline dehydrogenase, EC 1.5.-.-, 1.5.99.8
   Flavin adenine dinucleotide oxidized + L-Proline -> 1-Pyrroline-5-carboxylate + Flavin adenine dinucleotide reduced + H+  (cytosol)
   Genes: k141_98_520

40. 1-pyrroline-5-carboxylate dehydrogenase, EC 1.2.1.88, 1.5.1.12
   1-Pyrroline-5-carboxylate + 2 H2O + Nicotinamide adenine dinucleotide -> L-Glutamate + H+ + Nicotinamide adenine dinucleotide - reduced  (cytosol)
   Genes: k141_98_520

41. Pyrroline-5-carboxylate reductase, EC 1.5.1.2
   1-Pyrroline-5-carboxylate + 2 H+ + Nicotinamide adenine dinucleotide phosphate - reduced -> Nicotinamide adenine dinucleotide phosphate + L-Proline  (cytosol)
   Genes: k141_115_116

42. Proline dehydrogenase (q8)
   L-Proline + Ubiquinone-8 -> 1-Pyrroline-5-carboxylate + H+ + Ubiquinol-8  (cytosol)
   Genes: k141_98_520

43. Pyrroline-5-carboxylate reductase(nadh), EC 1.5.1.2, 1.5.99.8
   1-Pyrroline-5-carboxylate + 2 H+ + Nicotinamide adenine dinucleotide - reduced -> Nicotinamide adenine dinucleotide + L-Proline  (cytosol)
   Genes: k141_115_116

44. PROR
   L-Proline <-> D-Proline + H+  (cytosol)

45. Adenosylmethionine decarboxylase, EC 4.1.1.50
   S-Adenosyl-L-methionine + H+ -> S-Adenosylmethioninamine + CO2  (cytosol)
   Genes: k141_111_206

46. Aminopeptidase (pro-gly)
   H2O + L-Prolinylglycine -> Glycine + L-Proline  (cytosol)
   Genes: k141_115_228 or k141_62_9 or k141_87_136 or k141_98_398

47. Arginine decarboxylase, EC 4.1.1.19
   L-Arginine + H+ -> Agmatine + CO2  (periplasm)
   Genes: k141_64_29

48. Carbamoyl-phosphate synthase (glutamine-hydrolysing), EC 6.3.5.5
   2 ATP + L-Glutamine + H2O + Bicarbonate -> 2 ADP + Carbamoyl phosphate + L-Glutamate + 2 H+ + Phosphate  (cytosol)
   Genes: k141_111_113 or k141_111_114 or k141_89_6 or (k141_111_113 and k141_111_114)

49. Oxoarginine decarboxylase, EC 4.1.1.75
   2-Oxoarginine + H+ -> CO2 + 4-Guanidinobutanal  (cytosol)

50. 4 Guanidinobutanoate, EC 1.2.1.54
   4-Guanidinobutanal + H2O + Nicotinamide adenine dinucleotide -> 4 Guanidinobutanoate + 2 H+ + Nicotinamide adenine dinucleotide - reduced  (cytosol)
   Genes: k141_48_50

51. 4-Guanidinobutanoate amidinohydrolase, EC 3.5.3.7
   4 Guanidinobutanoate + H2O -> 4-Aminobutanoate + Urea  (cytosol)
   Genes: k141_64_31

52. L hydroxyproline reductase  NAD, EC 1.5.1.12, 1.5.1.2
   L 1 Pyrroline 3 hydroxy 5 carboxylate + 2 H+ + Nicotinamide adenine dinucleotide - reduced -> Trans 4 Hydroxy L proline + Nicotinamide adenine dinucleotide  (cytosol)
   Genes: k141_115_116

53. L hydroxyproline reductase  NADP, EC 1.5.1.12, 1.5.1.2
   L 1 Pyrroline 3 hydroxy 5 carboxylate + 2 H+ + Nicotinamide adenine dinucleotide phosphate - reduced <-> Trans 4 Hydroxy L proline + Nicotinamide adenine dinucleotide phosphate  (cytosol)
   Genes: k141_115_116

54. Trans-4-Hydroxy-L-proline:NAD+ 5-oxidoreductase Arginine and proline metabolism EC:1.5.1.2, EC 1.5.1.12
   Trans 4 Hydroxy L proline + Nicotinamide adenine dinucleotide <-> L 1 Pyrroline 3 hydroxy 5 carboxylate + 2 H+ + Nicotinamide adenine dinucleotide - reduced  (cytosol)
   Genes: k141_98_520

55. L-1-pyrroline-3-hydroxy-5-carboxylate dehydrogenase, EC 1.2.1.88, 1.5.1.12
   L 1 Pyrroline 3 hydroxy 5 carboxylate + 2 H2O + Nicotinamide adenine dinucleotide -> L erythro 4 Hydroxyglutamate + H+ + Nicotinamide adenine dinucleotide - reduced  (cytosol)
   Genes: k141_98_520

56. PY5CCR
   L 1 Pyrroline 3 hydroxy 5 carboxylate + Nicotinamide adenine dinucleotide - reduced + 2 H+ -> Trans 4 Hydroxy L proline + Nicotinamide adenine dinucleotide  (cytosol)
   Genes: k141_115_116

57. PY5CCR2
   L 1 Pyrroline 3 hydroxy 5 carboxylate + Nicotinamide adenine dinucleotide phosphate - reduced + 2 H+ -> Trans 4 Hydroxy L proline + Nicotinamide adenine dinucleotide phosphate  (cytosol)
   Genes: k141_115_116

58. PY5CDHE
   L 1 Pyrroline 3 hydroxy 5 carboxylate + 2 H2O + Nicotinamide adenine dinucleotide phosphate -> L erythro 4 Hydroxyglutamate + H+ + Nicotinamide adenine dinucleotide phosphate - reduced  (cytosol)
   Genes: k141_98_520

Genes: k141_64_312, k141_95_250, k141_115_172, k141_48_50, k141_82_34, k141_82_58, k141_95_248, k141_59_11, k141_64_132, k141_82_30, k141_59_13, k141_59_7, k141_100_84, k141_39_162, k141_111_206, k141_64_31, k141_59_12, k141_115_228, k141_62_9, k141_87_136, k141_98_398, k141_51_10, k141_64_29, k141_51_94, k141_100_172, k141_59_10, k141_95_249, k141_111_113, k141_111_114, k141_89_6, k141_51_91, k141_55_66, k141_82_39, k141_95_84, k141_98_394, k141_98_78, k141_115_222, k141_115_223, k141_102_56, k141_115_116, k141_98_520, k141_111_250, k141_62_3, k141_64_111, k141_64_4, k141_98_163, k141_95_247, k141_95_246, k141_111_207, k141_100_128, k141_64_313, k141_95_23, k141_98_814, k141_87_74